# Nitrogen cycle - Bordetella trematum
KEGG pathway btrm01310
Organism: Bordetella trematum (Prokaryotes > Bacteria > Betaproteobacteria > Bordetella)
Genes are placed on KEGG's reference pathway by orthology. The organism may not use every step.
Only part of this genome's gene assignments is listed here.
Class: Pathway map

This map is essentially the same as map00910 Nitrogen metabolism, but an emphasis here is how chemical compounds are transformed as a biogeochemical cycle and how different microorganisms are involved in specific transformation processes represented by KEGG module M numbers. They include: nitrogen fixation of converting atmospheric nitrogen to ammonia by diazotrophs, such as Rhizobium and Klebsiella, nitrification or oxidation of ammonia to nitrite and nitrate by denitrifying bacteria, such as Nitrosospira, denitrification or reduction of nitrate ultimately to molecular nitrogen by denitrifying bacteria, such as Pseudomonas, dissimilatory nitrate reduction from nitrate to ammonia by many bacteria including Enterobacteria, and annamox or anaerobic ammonium oxidation for conversion of nitrite and ammonium ion directly to molecular nitrogen by certain Planctomycetota. In the nitrogen cycle, eukaryotes are involved only in the energy-consuming assimilatory nitrate reduction. More details of organism groups responsible for each transformation step can be viewed from Taxonomy mapping.

## Dissimilatory nitrate reduction, nitrate => ammonia (module M00530, partly present)
(1) Nitrate => Nitrite. Nitrite + Acceptor + H2O <=> Nitrate + Reduced acceptor (R00798, EC 1.7.99.-). Catalysed by nitrate reductase / nitrite oxidoreductase, alpha subunit: narG2 (SAMEA390648701325); nitrate reductase / nitrite oxidoreductase, beta subunit: narH2 (SAMEA390648701324); nitrate reductase gamma subunit: narI2 (SAMEA390648701322). Alternatively: Nitrate + Hydroquinone <=> Nitrite + Quinone + H2O (R09497, EC 1.7.5.1). Catalysed by nitrate reductase / nitrite oxidoreductase, alpha subunit: narG2; nitrate reductase / nitrite oxidoreductase, beta subunit: narH2; nitrate reductase gamma subunit: narI2.
(2) Nitrite => Ammonia. Reaction R00787 or R05712.
